Cardiolipin Biosynthesis CL(18:4(6Z,9Z,12Z,15Z)/20:2(11Z,14Z)/14:0/18:2(9Z,12Z)) (SMP0246420)

Organism: Homo sapiens
Category: Metabolite Pathway / Metabolic

Summary
Cardiolipin (CL) is an important component of the inner mitochondrial membrane where it constitutes about 20% of the total lipid composition. It is essential for the optimal function of numerous enzymes that are involved in mitochondrial energy metabolism (Wikipedia). Cardiolipin biosynthesis occurs mainly in the mitochondria, but there also exists an alternative synthesis route for CDP-diacylglycerol that takes place in the endoplasmic reticulum. This second route may supplement this pathway. All membrane-localized enzymes are coloured dark green in the image. First, dihydroxyacetone phosphate (or glycerone phosphate) from glycolysis is used by the cytosolic enzyme glycerol-3-phosphate dehydrogenase [NAD(+)] to synthesize sn-glycerol 3-phosphate. Second, the mitochondrial outer membrane enzyme glycerol-3-phosphate acyltransferase esterifies an acyl-group to the sn-1 position of sn-glycerol 3-phosphate to form 1-acyl-sn-glycerol 3-phosphate (lysophosphatidic acid or LPA). Third, the enzyme 1-acyl-sn-glycerol-3-phosphate acyltransferase converts LPA into phosphatidic acid (PA or 1,2-diacyl-sn-glycerol 3-phosphate) by esterifying an acyl-group to the sn-2 position of the glycerol backbone. PA is then transferred to the inner mitochondrial membrane to continue cardiolipin synthesis. Fourth, magnesium-dependent phosphatidate cytidylyltransferase catalyzes the conversion of PA into CDP-diacylglycerol. Fifth, CDP-diacylglycerol--glycerol-3-phosphate 3-phosphatidyltransferase synthesizes phosphatidylglycerophosphate (PGP). Sixth, phosphatidylglycerophosphatase and protein-tyrosine phosphatase dephosphorylates PGP to form phosphatidylglycerol (PG). Last, cardiolipin synthase catalyzes the synthesis of cardiolipin by transferring a phosphatidyl group from a second CDP-diacylglycerol to PG. It requires a divalent metal cation cofactor.

Proteins
Glycerol-3-phosphate dehydrogenase [NAD(+)], cytoplasmic (GPD1, P21695); 1-Acyl-sn-glycerol-3-phosphate acyltransferase epsilon (AGPAT5, Q9NUQ2); Phosphatidate cytidylyltransferase 2 (CDS2, O95674); CDP-diacylglycerol--glycerol-3-phosphate 3-phosphatidyltransferase, mitochondrial (PGS1, Q32NB8); Phosphatidylglycerophosphatase and protein-tyrosine phosphatase 1 (PTPMT1, Q8WUK0); Cardiolipin synthase (CRLS1, Q9UJA2); Glycerol-3-phosphate acyltransferase

Genes in the diagram
GPAM

Metabolites
CDP-DG(14:0/18:2(9Z,12Z)); Coenzyme A; Cytidine monophosphate; Cytidine triphosphate; Dihydroxyacetone phosphate; Eicosadienoyl-CoA; Glycerol 3-phosphate; Hydrogen Ion; LysoPA(18:4(6Z,9Z,12Z,15Z)/0:0); NAD; NADH; PA(18:4(6Z,9Z,12Z,15Z)/20:2(11Z,14Z)); PG(16:0/16:0); Phosphate; Pyrophosphate; Stearidonoyl-CoA; Water

Reactions among these elements
1. Dihydroxyacetone phosphate + NADH => Glycerol 3-phosphate + NAD; catalyst: Glycerol-3-phosphate dehydrogenase [NAD(+)], cytoplasmic (GPD1)
2. Stearidonoyl-CoA + Glycerol 3-phosphate => Coenzyme A + LysoPA(18:4(6Z,9Z,12Z,15Z)/0:0); catalyst: Glycerol-3-phosphate acyltransferase (GPAM)
3. LysoPA(18:4(6Z,9Z,12Z,15Z)/0:0) + Eicosadienoyl-CoA => Coenzyme A + PA(18:4(6Z,9Z,12Z,15Z)/20:2(11Z,14Z)); catalyst: 1-Acyl-sn-glycerol-3-phosphate acyltransferase epsilon

References
PMID 16678169, PMID 21173190, PMID 22409430, PMID 18238778, PMID 16460752, PMID 24549054, PMID 7772607, PMID 14702039, PMID 17974005